Cardiolipin Biosynthesis CL(14:1(9Z)/15:1(9Z)/15:1(11Z)/28:1(9Z)) (SMP0010062, PW010920)

Organism: Saccharomyces cerevisiae
Category: Metabolite Pathway / Metabolic

Description
The biosynthesis of cardiolipin (CL) begins in the endoplasmic reticulum. Glycerone phosphate interacts with an NADPH resulting in the release of NADP and glycerol 3-phosphate. Glycerol 3-phosphate reacts with glycerol-3-phosphate O-acyltransferase resulting in the release of 1-acyl-sn-glycerol 3-phosphate (lysophosphatidic acid or LysoPA). The resulting compound reacts with an acyl-CoA via lysophosphatidate acyltransferase, resulting in the release of a phosphatidic acid (PA or 1,2-diacyl-sn-glycerol 3-phosphate). Phosphatidic acid is transported to the mitochondrial outer membrane. Once in, it gets transported into the mitochondrial inner membrane. The phosphatidic acid reacts with cytidine triphosphate through a phosphatidate cytidyltransferase resulting in the release of a CDP-diacylglycerol (CDP-DG). The resulting compound reacts with a glycerol 3-phosphate through a CDP-diacylglycerol-glycerol-3-phosphate 3-phosphatidyltransferase resulting in the release of cytidine monophosphate and phosphatidylglycerophosphate (PGP). PGP reacts with phosphatidylglycerophosphatase GEP4 resulting in the release of phosphatidylglycerol (PG). PG reacts with a CDP-DG through a cardiolipin synthase resulting in the release of CL and cytidine monophosphate. Cardiolipin remodelling begins with the removal of an acyl chain to form 1-monolysocardiolipin (1-MLCL) via the lipase Cld1p. This is followed by the enzyme Taz1p transferring an acyl chain from a phospholipid (e.g. phosphatidylcholine) to reform cardiolipin.

Steps
1. Hydrogen Ion + Glycerone phosphate + NADPH => NADP + Glycerol 3-phosphate
2. (2E)-Hexadecenoyl-CoA + Glycerol 3-phosphate => Coenzyme A + 1-palmitoylglycerol 3-phosphate; catalyst: Glycerol-3-phosphate O-acyltransferase (GPT2, SCT1)
3. Palmityl-CoA + 1-palmitoylglycerol 3-phosphate => Coenzyme A + PA(14:1(9Z)/15:1(9Z)); catalyst: oleoyl-CoA: lysophosphatidate acyltransferase (LOA1, ALE1, TGL4, SLC1, TGL5)
4. Transport: PA(14:1(9Z)/15:1(9Z)) [Mitochondrial Outer Membrane] => PA(14:1(9Z)/15:1(9Z)) [Inner Membrane]; transporter: Ups1/Mdm35p heterodimer (UPS1, MDM35)
5. Transport: PA(14:1(9Z)/15:1(9Z)) [Endoplasmic Reticulum] => PA(14:1(9Z)/15:1(9Z)) [Mitochondrial Outer Membrane]; transporter: ERMES COMPLEX (MMM1, MDM12, MDM10, MDM34)
6. Cytidine triphosphate + PA(14:1(9Z)/15:1(9Z)) + Hydrogen Ion => Pyrophosphate + CDP-DG(14:1(9Z)/15:1(9Z)); catalyst: Phosphatidate cytidylyltransferase (CDS1, TAM41); EC 2.7.7.41
7. Glycerol 3-phosphate + CDP-DG(14:1(9Z)/15:1(9Z)) => Cytidine monophosphate + PGP(16:0/16:0) + Hydrogen Ion; catalyst: CDP-diacylglycerol--glycerol-3-phosphate 3-phosphatidyltransferase (PGS1); EC 2.7.8.5
8. Water + PGP(16:0/16:0) => PG(16:0/16:0) + Phosphate; catalyst: Phosphatidylglycerophosphatase GEP4, mitochondrial (GEP4); EC 3.1.3.27
9. PG(16:0/16:0) + CDP-DG(15:1(11Z)/28:1(9Z)) => Cytidine monophosphate + Hydrogen Ion + CL(14:1(9Z)/15:1(9Z)/15:1(11Z)/28:1(9Z)); catalyst: Cardiolipin synthase (CMP-forming) (CRD1); EC 2.7.8.41
10. CL(14:1(9Z)/15:1(9Z)/15:1(11Z)/28:1(9Z)) => CL(14:1(9Z)/15:1(9Z)/15:1(11Z)/28:1(9Z)) (the change is not specified)
11. CL(14:1(9Z)/15:1(9Z)/15:1(11Z)/28:1(9Z)) => 1-MLCL(0:0/16:0/16:0/16:0); catalyst: lipase Cldp1 (CENPK1137D_3078)
12. 1-MLCL(0:0/16:0/16:0/16:0) => 2-MLCL(16:0/16:0/16:0/0:0)
13. 2-MLCL(16:0/16:0/16:0/0:0) => 2-MLCL(16:0/16:0/16:0/0:0) (the change is not specified)
14. 2-MLCL(16:0/16:0/16:0/0:0) => CL(14:1(9Z)/15:1(9Z)/15:1(11Z)/28:1(9Z)); catalyst: transacylase Taz1p (CENPK1137D_1833)

Proteins
Glycerol-3-phosphate O-acyltransferase 2 (GPT2, P36148); Glycerol-3-phosphate O-acyltransferase 1 (SCT1, P32784); acyl-CoA:lyso-phospholipid acyltransferase (ALE1, Q08548); Probable 1-acyl-sn-glycerol-3-phosphate acyltransferase (SLC1, P33333); Lipase 4 (TGL4, P36165); Lysophosphatidic acid:oleoyl-CoA acyltransferase 1 (LOA1, Q06508); Lipase 5 (TGL5, Q12043); CDP-diacylglycerol--glycerol-3-phosphate 3-phosphatidyltransferase (PGS1, P25578); Phosphatidate cytidylyltransferase, mitochondrial (TAM41, P53230); Phosphatidylglycerophosphatase GEP4, mitochondrial (GEP4, P38812); Protein UPS1, mitochondrial (UPS1, Q05776); Mitochondrial distribution and morphology protein 34 (MDM34, P53083); Phosphatidate cytidylyltransferase (CDS1, P38221); Mitochondrial distribution and morphology protein 35 (MDM35, O60200); Maintenance of mitochondrial morphology protein 1 (MMM1, P41800); Mitochondrial distribution and morphology protein 10 (MDM10, P18409); Mitochondrial distribution and morphology protein 12 (MDM12, Q92328); Cardiolipin synthase (CMP-forming) (CRD1, Q07560); lipase Cldp1 (CENPK1137D_3078, N1P9W4); transacylase Taz1p (CENPK1137D_1833, N1NWI7)

Metabolites
(2E)-Hexadecenoyl-CoA; 1-MLCL(0:0/16:0/16:0/16:0); 1-palmitoylglycerol 3-phosphate; 2-MLCL(16:0/16:0/16:0/0:0); CDP-DG(14:1(9Z)/15:1(9Z)); CDP-DG(15:1(11Z)/28:1(9Z)); CL(14:1(9Z)/15:1(9Z)/15:1(11Z)/28:1(9Z)); Coenzyme A; Cytidine monophosphate; Cytidine triphosphate; Glycerol 3-phosphate; Glycerone phosphate; Hydrogen Ion; NADP; NADPH; PA(14:1(9Z)/15:1(9Z)); PG(16:0/16:0); PGP(16:0/16:0); Palmityl-CoA; Phosphate; Pyrophosphate; Water

References
PMID 8196651, PMID 7961476, PMID 15210723, PMID 7476212, PMID 8789261, PMID 9169874, PMID 11544256, PMID 8196765, PMID 24374639, PMID 7608137, PMID 1332308, PMID 8972579, PMID 8203164